One subsystem of Model Exported from COBRA Toolbox (emilpaulitz/PCM), a genome-scale metabolic model of an organism or community that the file does not name: 5926 reactions and 125 genes (part 199 of 223).

reaction | equation | compartment | EC | gene rule | PMID
photosystem II | 2 H2O, water [chloroplast] + 4 H+, proton [chloroplast] + 4 Photon [chloroplast] + 2 Plastoquinone-9 [chloroplast] + 0.00847227 prot_G00024 [chloroplast] + 0.00585607 prot_G00137 [chloroplast] + 0.00852701 prot_G00232 [chloroplast] + 0.0043989 prot_G00284 [chloroplast] + 0.00411388 prot_G00503 [chloroplast] + 0.00354605 prot_G00579 [chloroplast] + 0.00334461 prot_G00816 [chloroplast] + 0.00721216 prot_G01079 [chloroplast] + 0.0106338 prot_G01365 [chloroplast] + 0.0266649 prot_G01619 [chloroplast] + 0.0118793 prot_G01706 [chloroplast] + 0.0170967 prot_G01717 [chloroplast] + 0.0033811 prot_G01722 [chloroplast] + 0.0144323 prot_P56761 [chloroplast] + 0.00342562 prot_P56779 [chloroplast] + 0.00150243 prot_P56781 [chloroplast] + 0.0025454 prot_P56782 [chloroplast] + 0.00239724 prot_P56790 [chloroplast] + 0.00163125 prot_P60129 [chloroplast] + 0.00139477 prot_P61839 [chloroplast] + 0.00161446 prot_P62095 [chloroplast] + 0.00152104 prot_P62100 [chloroplast] + 0.00138054 prot_P62109 [chloroplast] + 0.00172321 prot_P62113 [chloroplast] => O2, oxygen [chloroplast] + 4 H+, proton [thylakoidLumen] + 2 Plastoquinol-9 [chloroplast] | several | 1.10.3.9 | ATTanz_1_CG10190 and ATTanz_1_CG10500 and ATTanz_1_CG11150 and ATTanz_1_CG11460 and ATTanz_1_1G15490 and ATTanz_1_1G42390 and ATTanz_1_1G59910 and ATTanz_1_1G70640 and ATTanz_1_2G14190 and ATTanz_1_2G29960 and ATTanz_1_3G30260 and ATTanz_1_4G28350 and ATTanz_1_5G66040 and AtCg00070 and AtCg00080 and AtCg00220 and AtCg00270 and AtCg00300 and AtCg00550 and AtCg00560 and AtCg00570 and AtCg00580 and AtCg00690 and AtCg00700 | -
photosystem II | 2 H2O, water [chloroplast] + 4 H+, proton [chloroplast] + 4 Photon [chloroplast] + 2 Plastoquinone-9 [chloroplast] + 0.00847227 prot_G00024 [chloroplast] + 0.00585607 prot_G00137 [chloroplast] + 0.00852701 prot_G00232 [chloroplast] + 0.0043989 prot_G00284 [chloroplast] + 0.00411388 prot_G00503 [chloroplast] + 0.00354605 prot_G00579 [chloroplast] + 0.00334461 prot_G00816 [chloroplast] + 0.00721216 prot_G01079 [chloroplast] + 0.0106338 prot_G01365 [chloroplast] + 0.0118793 prot_G01575 [chloroplast] + 0.0170967 prot_G01601 [chloroplast] + 0.0033811 prot_G01684 [chloroplast] + 0.0266649 prot_G01696 [chloroplast] + 0.0144323 prot_P56761 [chloroplast] + 0.00342562 prot_P56779 [chloroplast] + 0.00150243 prot_P56781 [chloroplast] + 0.0025454 prot_P56782 [chloroplast] + 0.00239724 prot_P56790 [chloroplast] + 0.00163125 prot_P60129 [chloroplast] + 0.00139477 prot_P61839 [chloroplast] + 0.00161446 prot_P62095 [chloroplast] + 0.00152104 prot_P62100 [chloroplast] + 0.00138054 prot_P62109 [chloroplast] + 0.00172321 prot_P62113 [chloroplast] => O2, oxygen [chloroplast] + 4 H+, proton [thylakoidLumen] + 2 Plastoquinol-9 [chloroplast] | several | 1.10.3.9 | ATTanz_1_CG10110 and ATTanz_1_CG10590 and ATTanz_1_CG11030 and ATTanz_1_CG11570 and ATTanz_1_1G15490 and ATTanz_1_1G42390 and ATTanz_1_1G59910 and ATTanz_1_1G70640 and ATTanz_1_2G14190 and ATTanz_1_2G29960 and ATTanz_1_3G30260 and ATTanz_1_4G28350 and ATTanz_1_5G66040 and AtCg00070 and AtCg00080 and AtCg00220 and AtCg00270 and AtCg00300 and AtCg00550 and AtCg00560 and AtCg00570 and AtCg00580 and AtCg00690 and AtCg00700 | -
photosystem II | 2 H2O, water [chloroplast] + 4 H+, proton [chloroplast] + 4 Photon [chloroplast] + 2 Plastoquinone-9 [chloroplast] + 0.00847227 prot_G00024 [chloroplast] + 0.00585607 prot_G00137 [chloroplast] + 0.00852701 prot_G00232 [chloroplast] + 0.0043989 prot_G00284 [chloroplast] + 0.00411388 prot_G00503 [chloroplast] + 0.00354605 prot_G00579 [chloroplast] + 0.00334461 prot_G00816 [chloroplast] + 0.00721216 prot_G01079 [chloroplast] + 0.0106338 prot_G01365 [chloroplast] + 0.0033811 prot_G01684 [chloroplast] + 0.0266649 prot_G01698 [chloroplast] + 0.0170967 prot_G01717 [chloroplast] + 0.0118793 prot_G01726 [chloroplast] + 0.0144323 prot_P56761 [chloroplast] + 0.00342562 prot_P56779 [chloroplast] + 0.00150243 prot_P56781 [chloroplast] + 0.0025454 prot_P56782 [chloroplast] + 0.00239724 prot_P56790 [chloroplast] + 0.00163125 prot_P60129 [chloroplast] + 0.00139477 prot_P61839 [chloroplast] + 0.00161446 prot_P62095 [chloroplast] + 0.00152104 prot_P62100 [chloroplast] + 0.00138054 prot_P62109 [chloroplast] + 0.00172321 prot_P62113 [chloroplast] => O2, oxygen [chloroplast] + 4 H+, proton [thylakoidLumen] + 2 Plastoquinol-9 [chloroplast] | several | 1.10.3.9 | ATTanz_1_CG10040 and ATTanz_1_CG10540 and ATTanz_1_CG11150 and ATTanz_1_CG11570 and ATTanz_1_1G15490 and ATTanz_1_1G42390 and ATTanz_1_1G59910 and ATTanz_1_1G70640 and ATTanz_1_2G14190 and ATTanz_1_2G29960 and ATTanz_1_3G30260 and ATTanz_1_4G28350 and ATTanz_1_5G66040 and AtCg00070 and AtCg00080 and AtCg00220 and AtCg00270 and AtCg00300 and AtCg00550 and AtCg00560 and AtCg00570 and AtCg00580 and AtCg00690 and AtCg00700 | -
photosystem II | 2 H2O, water [chloroplast] + 4 H+, proton [chloroplast] + 4 Photon [chloroplast] + 2 Plastoquinone-9 [chloroplast] + 0.00847227 prot_G00024 [chloroplast] + 0.00585607 prot_G00137 [chloroplast] + 0.00852701 prot_G00232 [chloroplast] + 0.0043989 prot_G00284 [chloroplast] + 0.00411388 prot_G00503 [chloroplast] + 0.00354605 prot_G00579 [chloroplast] + 0.00334461 prot_G00816 [chloroplast] + 0.00721216 prot_G01079 [chloroplast] + 0.0106338 prot_G01365 [chloroplast] + 0.0106965 prot_G01588 [chloroplast] + 0.0033811 prot_G01636 [chloroplast] + 0.0266649 prot_G01698 [chloroplast] + 0.0167511 prot_G01767 [chloroplast] + 0.0144323 prot_P56761 [chloroplast] + 0.00342562 prot_P56779 [chloroplast] + 0.00150243 prot_P56781 [chloroplast] + 0.0025454 prot_P56782 [chloroplast] + 0.00239724 prot_P56790 [chloroplast] + 0.00163125 prot_P60129 [chloroplast] + 0.00139477 prot_P61839 [chloroplast] + 0.00161446 prot_P62095 [chloroplast] + 0.00152104 prot_P62100 [chloroplast] + 0.00138054 prot_P62109 [chloroplast] + 0.00172321 prot_P62113 [chloroplast] => O2, oxygen [chloroplast] + 4 H+, proton [thylakoidLumen] + 2 Plastoquinol-9 [chloroplast] | several | 1.10.3.9 | ATTanz_1_CG10360 and ATTanz_1_CG10540 and ATTanz_1_CG11040 and ATTanz_1_CG11350 and ATTanz_1_1G15490 and ATTanz_1_1G42390 and ATTanz_1_1G59910 and ATTanz_1_1G70640 and ATTanz_1_2G14190 and ATTanz_1_2G29960 and ATTanz_1_3G30260 and ATTanz_1_4G28350 and ATTanz_1_5G66040 and AtCg00070 and AtCg00080 and AtCg00220 and AtCg00270 and AtCg00300 and AtCg00550 and AtCg00560 and AtCg00570 and AtCg00580 and AtCg00690 and AtCg00700 | -
photosystem II | 2 H2O, water [chloroplast] + 4 H+, proton [chloroplast] + 4 Photon [chloroplast] + 2 Plastoquinone-9 [chloroplast] + 0.00847227 prot_G00024 [chloroplast] + 0.00585607 prot_G00137 [chloroplast] + 0.00852701 prot_G00232 [chloroplast] + 0.0043989 prot_G00284 [chloroplast] + 0.00411388 prot_G00503 [chloroplast] + 0.00354605 prot_G00579 [chloroplast] + 0.00334461 prot_G00816 [chloroplast] + 0.00721216 prot_G01079 [chloroplast] + 0.0106338 prot_G01365 [chloroplast] + 0.0106965 prot_G01588 [chloroplast] + 0.0170967 prot_G01601 [chloroplast] + 0.0266649 prot_G01698 [chloroplast] + 0.0033811 prot_G01765 [chloroplast] + 0.0144323 prot_P56761 [chloroplast] + 0.00342562 prot_P56779 [chloroplast] + 0.00150243 prot_P56781 [chloroplast] + 0.0025454 prot_P56782 [chloroplast] + 0.00239724 prot_P56790 [chloroplast] + 0.00163125 prot_P60129 [chloroplast] + 0.00139477 prot_P61839 [chloroplast] + 0.00161446 prot_P62095 [chloroplast] + 0.00152104 prot_P62100 [chloroplast] + 0.00138054 prot_P62109 [chloroplast] + 0.00172321 prot_P62113 [chloroplast] => O2, oxygen [chloroplast] + 4 H+, proton [thylakoidLumen] + 2 Plastoquinol-9 [chloroplast] | several | 1.10.3.9 | ATTanz_1_CG10360 and ATTanz_1_CG10540 and ATTanz_1_CG11030 and ATTanz_1_CG11360 and ATTanz_1_1G15490 and ATTanz_1_1G42390 and ATTanz_1_1G59910 and ATTanz_1_1G70640 and ATTanz_1_2G14190 and ATTanz_1_2G29960 and ATTanz_1_3G30260 and ATTanz_1_4G28350 and ATTanz_1_5G66040 and AtCg00070 and AtCg00080 and AtCg00220 and AtCg00270 and AtCg00300 and AtCg00550 and AtCg00560 and AtCg00570 and AtCg00580 and AtCg00690 and AtCg00700 | -
photosystem II | 2 H2O, water [chloroplast] + 4 H+, proton [chloroplast] + 4 Photon [chloroplast] + 2 Plastoquinone-9 [chloroplast] + 0.00847227 prot_G00024 [chloroplast] + 0.00585607 prot_G00137 [chloroplast] + 0.00852701 prot_G00232 [chloroplast] + 0.0043989 prot_G00284 [chloroplast] + 0.00411388 prot_G00503 [chloroplast] + 0.00354605 prot_G00579 [chloroplast] + 0.00334461 prot_G00816 [chloroplast] + 0.00721216 prot_G01079 [chloroplast] + 0.0106338 prot_G01365 [chloroplast] + 0.0033811 prot_G01568 [chloroplast] + 0.0106965 prot_G01588 [chloroplast] + 0.0266649 prot_G01698 [chloroplast] + 0.0170967 prot_G01731 [chloroplast] + 0.0144323 prot_P56761 [chloroplast] + 0.00342562 prot_P56779 [chloroplast] + 0.00150243 prot_P56781 [chloroplast] + 0.0025454 prot_P56782 [chloroplast] + 0.00239724 prot_P56790 [chloroplast] + 0.00163125 prot_P60129 [chloroplast] + 0.00139477 prot_P61839 [chloroplast] + 0.00161446 prot_P62095 [chloroplast] + 0.00152104 prot_P62100 [chloroplast] + 0.00138054 prot_P62109 [chloroplast] + 0.00172321 prot_P62113 [chloroplast] => O2, oxygen [chloroplast] + 4 H+, proton [thylakoidLumen] + 2 Plastoquinol-9 [chloroplast] | several | 1.10.3.9 | ATTanz_1_CG10360 and ATTanz_1_CG10540 and ATTanz_1_CG10940 and ATTanz_1_CG11450 and ATTanz_1_1G15490 and ATTanz_1_1G42390 and ATTanz_1_1G59910 and ATTanz_1_1G70640 and ATTanz_1_2G14190 and ATTanz_1_2G29960 and ATTanz_1_3G30260 and ATTanz_1_4G28350 and ATTanz_1_5G66040 and AtCg00070 and AtCg00080 and AtCg00220 and AtCg00270 and AtCg00300 and AtCg00550 and AtCg00560 and AtCg00570 and AtCg00580 and AtCg00690 and AtCg00700 | -
photosystem II | 2 H2O, water [chloroplast] + 4 H+, proton [chloroplast] + 4 Photon [chloroplast] + 2 Plastoquinone-9 [chloroplast] + 0.00847227 prot_G00024 [chloroplast] + 0.00585607 prot_G00137 [chloroplast] + 0.00852701 prot_G00232 [chloroplast] + 0.0043989 prot_G00284 [chloroplast] + 0.00411388 prot_G00503 [chloroplast] + 0.00354605 prot_G00579 [chloroplast] + 0.00334461 prot_G00816 [chloroplast] + 0.00721216 prot_G01079 [chloroplast] + 0.0106338 prot_G01365 [chloroplast] + 0.0106965 prot_G01588 [chloroplast] + 0.0170967 prot_G01639 [chloroplast] + 0.0266649 prot_G01698 [chloroplast] + 0.0033811 prot_G01722 [chloroplast] + 0.0144323 prot_P56761 [chloroplast] + 0.00342562 prot_P56779 [chloroplast] + 0.00150243 prot_P56781 [chloroplast] + 0.0025454 prot_P56782 [chloroplast] + 0.00239724 prot_P56790 [chloroplast] + 0.00163125 prot_P60129 [chloroplast] + 0.00139477 prot_P61839 [chloroplast] + 0.00161446 prot_P62095 [chloroplast] + 0.00152104 prot_P62100 [chloroplast] + 0.00138054 prot_P62109 [chloroplast] + 0.00172321 prot_P62113 [chloroplast] => O2, oxygen [chloroplast] + 4 H+, proton [thylakoidLumen] + 2 Plastoquinol-9 [chloroplast] | several | 1.10.3.9 | ATTanz_1_CG10360 and ATTanz_1_CG10540 and ATTanz_1_CG10930 and ATTanz_1_CG11460 and ATTanz_1_1G15490 and ATTanz_1_1G42390 and ATTanz_1_1G59910 and ATTanz_1_1G70640 and ATTanz_1_2G14190 and ATTanz_1_2G29960 and ATTanz_1_3G30260 and ATTanz_1_4G28350 and ATTanz_1_5G66040 and AtCg00070 and AtCg00080 and AtCg00220 and AtCg00270 and AtCg00300 and AtCg00550 and AtCg00560 and AtCg00570 and AtCg00580 and AtCg00690 and AtCg00700 | -
photosystem II | 2 H2O, water [chloroplast] + 4 H+, proton [chloroplast] + 4 Photon [chloroplast] + 2 Plastoquinone-9 [chloroplast] + 0.00847227 prot_G00024 [chloroplast] + 0.00585607 prot_G00137 [chloroplast] + 0.00852701 prot_G00232 [chloroplast] + 0.0043989 prot_G00284 [chloroplast] + 0.00411388 prot_G00503 [chloroplast] + 0.00354605 prot_G00579 [chloroplast] + 0.00334461 prot_G00816 [chloroplast] + 0.00721216 prot_G01079 [chloroplast] + 0.0106338 prot_G01365 [chloroplast] + 0.0106965 prot_G01588 [chloroplast] + 0.0170967 prot_G01639 [chloroplast] + 0.0033811 prot_G01684 [chloroplast] + 0.014829 prot_G01779 [chloroplast] + 0.0144323 prot_P56761 [chloroplast] + 0.00342562 prot_P56779 [chloroplast] + 0.00150243 prot_P56781 [chloroplast] + 0.0025454 prot_P56782 [chloroplast] + 0.00239724 prot_P56790 [chloroplast] + 0.00163125 prot_P60129 [chloroplast] + 0.00139477 prot_P61839 [chloroplast] + 0.00161446 prot_P62095 [chloroplast] + 0.00152104 prot_P62100 [chloroplast] + 0.00138054 prot_P62109 [chloroplast] + 0.00172321 prot_P62113 [chloroplast] => O2, oxygen [chloroplast] + 4 H+, proton [thylakoidLumen] + 2 Plastoquinol-9 [chloroplast] | several | 1.10.3.9 | ATTanz_1_CG10360 and ATTanz_1_CG10430 and ATTanz_1_CG10930 and ATTanz_1_CG11570 and ATTanz_1_1G15490 and ATTanz_1_1G42390 and ATTanz_1_1G59910 and ATTanz_1_1G70640 and ATTanz_1_2G14190 and ATTanz_1_2G29960 and ATTanz_1_3G30260 and ATTanz_1_4G28350 and ATTanz_1_5G66040 and AtCg00070 and AtCg00080 and AtCg00220 and AtCg00270 and AtCg00300 and AtCg00550 and AtCg00560 and AtCg00570 and AtCg00580 and AtCg00690 and AtCg00700 | -
photosystem II | 2 H2O, water [chloroplast] + 4 H+, proton [chloroplast] + 4 Photon [chloroplast] + 2 Plastoquinone-9 [chloroplast] + 0.00847227 prot_G00024 [chloroplast] + 0.00585607 prot_G00137 [chloroplast] + 0.00852701 prot_G00232 [chloroplast] + 0.0043989 prot_G00284 [chloroplast] + 0.00411388 prot_G00503 [chloroplast] + 0.00354605 prot_G00579 [chloroplast] + 0.00334461 prot_G00816 [chloroplast] + 0.00721216 prot_G01079 [chloroplast] + 0.0106338 prot_G01365 [chloroplast] + 0.0118793 prot_G01589 [chloroplast] + 0.0266649 prot_G01619 [chloroplast] + 0.0033811 prot_G01636 [chloroplast] + 0.0170967 prot_G01731 [chloroplast] + 0.0144323 prot_P56761 [chloroplast] + 0.00342562 prot_P56779 [chloroplast] + 0.00150243 prot_P56781 [chloroplast] + 0.0025454 prot_P56782 [chloroplast] + 0.00239724 prot_P56790 [chloroplast] + 0.00163125 prot_P60129 [chloroplast] + 0.00139477 prot_P61839 [chloroplast] + 0.00161446 prot_P62095 [chloroplast] + 0.00152104 prot_P62100 [chloroplast] + 0.00138054 prot_P62109 [chloroplast] + 0.00172321 prot_P62113 [chloroplast] => O2, oxygen [chloroplast] + 4 H+, proton [thylakoidLumen] + 2 Plastoquinol-9 [chloroplast] | several | 1.10.3.9 | ATTanz_1_CG10300 and ATTanz_1_CG10500 and ATTanz_1_CG11040 and ATTanz_1_CG11450 and ATTanz_1_1G15490 and ATTanz_1_1G42390 and ATTanz_1_1G59910 and ATTanz_1_1G70640 and ATTanz_1_2G14190 and ATTanz_1_2G29960 and ATTanz_1_3G30260 and ATTanz_1_4G28350 and ATTanz_1_5G66040 and AtCg00070 and AtCg00080 and AtCg00220 and AtCg00270 and AtCg00300 and AtCg00550 and AtCg00560 and AtCg00570 and AtCg00580 and AtCg00690 and AtCg00700 | -
photosystem II | 2 H2O, water [chloroplast] + 4 H+, proton [chloroplast] + 4 Photon [chloroplast] + 2 Plastoquinone-9 [chloroplast] + 0.00847227 prot_G00024 [chloroplast] + 0.00585607 prot_G00137 [chloroplast] + 0.00852701 prot_G00232 [chloroplast] + 0.0043989 prot_G00284 [chloroplast] + 0.00411388 prot_G00503 [chloroplast] + 0.00354605 prot_G00579 [chloroplast] + 0.00334461 prot_G00816 [chloroplast] + 0.00721216 prot_G01079 [chloroplast] + 0.0106338 prot_G01365 [chloroplast] + 0.0170967 prot_G01673 [chloroplast] + 0.0033811 prot_G01722 [chloroplast] + 0.0118793 prot_G01761 [chloroplast] + 0.014829 prot_G01779 [chloroplast] + 0.0144323 prot_P56761 [chloroplast] + 0.00342562 prot_P56779 [chloroplast] + 0.00150243 prot_P56781 [chloroplast] + 0.0025454 prot_P56782 [chloroplast] + 0.00239724 prot_P56790 [chloroplast] + 0.00163125 prot_P60129 [chloroplast] + 0.00139477 prot_P61839 [chloroplast] + 0.00161446 prot_P62095 [chloroplast] + 0.00152104 prot_P62100 [chloroplast] + 0.00138054 prot_P62109 [chloroplast] + 0.00172321 prot_P62113 [chloroplast] => O2, oxygen [chloroplast] + 4 H+, proton [thylakoidLumen] + 2 Plastoquinol-9 [chloroplast] | several | 1.10.3.9 | ATTanz_1_CG10430 and ATTanz_1_CG11250 and ATTanz_1_CG11460 and ATTanz_1_CG12230 and ATTanz_1_1G15490 and ATTanz_1_1G42390 and ATTanz_1_1G59910 and ATTanz_1_1G70640 and ATTanz_1_2G14190 and ATTanz_1_2G29960 and ATTanz_1_3G30260 and ATTanz_1_4G28350 and ATTanz_1_5G66040 and AtCg00070 and AtCg00080 and AtCg00220 and AtCg00270 and AtCg00300 and AtCg00550 and AtCg00560 and AtCg00570 and AtCg00580 and AtCg00690 and AtCg00700 | -
photosystem II | 2 H2O, water [chloroplast] + 4 H+, proton [chloroplast] + 4 Photon [chloroplast] + 2 Plastoquinone-9 [chloroplast] + 0.00847227 prot_G00024 [chloroplast] + 0.00585607 prot_G00137 [chloroplast] + 0.00852701 prot_G00232 [chloroplast] + 0.0043989 prot_G00284 [chloroplast] + 0.00411388 prot_G00503 [chloroplast] + 0.00354605 prot_G00579 [chloroplast] + 0.00334461 prot_G00816 [chloroplast] + 0.00721216 prot_G01079 [chloroplast] + 0.0106338 prot_G01365 [chloroplast] + 0.0118793 prot_G01589 [chloroplast] + 0.0170967 prot_G01601 [chloroplast] + 0.0266649 prot_G01619 [chloroplast] + 0.0033811 prot_G01722 [chloroplast] + 0.0144323 prot_P56761 [chloroplast] + 0.00342562 prot_P56779 [chloroplast] + 0.00150243 prot_P56781 [chloroplast] + 0.0025454 prot_P56782 [chloroplast] + 0.00239724 prot_P56790 [chloroplast] + 0.00163125 prot_P60129 [chloroplast] + 0.00139477 prot_P61839 [chloroplast] + 0.00161446 prot_P62095 [chloroplast] + 0.00152104 prot_P62100 [chloroplast] + 0.00138054 prot_P62109 [chloroplast] + 0.00172321 prot_P62113 [chloroplast] => O2, oxygen [chloroplast] + 4 H+, proton [thylakoidLumen] + 2 Plastoquinol-9 [chloroplast] | several | 1.10.3.9 | ATTanz_1_CG10300 and ATTanz_1_CG10500 and ATTanz_1_CG11030 and ATTanz_1_CG11460 and ATTanz_1_1G15490 and ATTanz_1_1G42390 and ATTanz_1_1G59910 and ATTanz_1_1G70640 and ATTanz_1_2G14190 and ATTanz_1_2G29960 and ATTanz_1_3G30260 and ATTanz_1_4G28350 and ATTanz_1_5G66040 and AtCg00070 and AtCg00080 and AtCg00220 and AtCg00270 and AtCg00300 and AtCg00550 and AtCg00560 and AtCg00570 and AtCg00580 and AtCg00690 and AtCg00700 | -
photosystem II | 2 H2O, water [chloroplast] + 4 H+, proton [chloroplast] + 4 Photon [chloroplast] + 2 Plastoquinone-9 [chloroplast] + 0.00847227 prot_G00024 [chloroplast] + 0.00585607 prot_G00137 [chloroplast] + 0.00852701 prot_G00232 [chloroplast] + 0.0043989 prot_G00284 [chloroplast] + 0.00411388 prot_G00503 [chloroplast] + 0.00354605 prot_G00579 [chloroplast] + 0.00334461 prot_G00816 [chloroplast] + 0.00721216 prot_G01079 [chloroplast] + 0.0106338 prot_G01365 [chloroplast] + 0.0033811 prot_G01664 [chloroplast] + 0.0170967 prot_G01673 [chloroplast] + 0.0266649 prot_G01696 [chloroplast] + 0.0118793 prot_G01706 [chloroplast] + 0.0144323 prot_P56761 [chloroplast] + 0.00342562 prot_P56779 [chloroplast] + 0.00150243 prot_P56781 [chloroplast] + 0.0025454 prot_P56782 [chloroplast] + 0.00239724 prot_P56790 [chloroplast] + 0.00163125 prot_P60129 [chloroplast] + 0.00139477 prot_P61839 [chloroplast] + 0.00161446 prot_P62095 [chloroplast] + 0.00152104 prot_P62100 [chloroplast] + 0.00138054 prot_P62109 [chloroplast] + 0.00172321 prot_P62113 [chloroplast] => O2, oxygen [chloroplast] + 4 H+, proton [thylakoidLumen] + 2 Plastoquinol-9 [chloroplast] | several | 1.10.3.9 | ATTanz_1_CG10190 and ATTanz_1_CG10590 and ATTanz_1_CG11250 and ATTanz_1_CG11260 and ATTanz_1_1G15490 and ATTanz_1_1G42390 and ATTanz_1_1G59910 and ATTanz_1_1G70640 and ATTanz_1_2G14190 and ATTanz_1_2G29960 and ATTanz_1_3G30260 and ATTanz_1_4G28350 and ATTanz_1_5G66040 and AtCg00070 and AtCg00080 and AtCg00220 and AtCg00270 and AtCg00300 and AtCg00550 and AtCg00560 and AtCg00570 and AtCg00580 and AtCg00690 and AtCg00700 | -
photosystem II | 2 H2O, water [chloroplast] + 4 H+, proton [chloroplast] + 4 Photon [chloroplast] + 2 Plastoquinone-9 [chloroplast] + 0.00847227 prot_G00024 [chloroplast] + 0.00585607 prot_G00137 [chloroplast] + 0.00852701 prot_G00232 [chloroplast] + 0.0043989 prot_G00284 [chloroplast] + 0.00411388 prot_G00503 [chloroplast] + 0.00354605 prot_G00579 [chloroplast] + 0.00334461 prot_G00816 [chloroplast] + 0.00721216 prot_G01079 [chloroplast] + 0.0106338 prot_G01365 [chloroplast] + 0.0266649 prot_G01696 [chloroplast] + 0.0118793 prot_G01706 [chloroplast] + 0.0033811 prot_G01740 [chloroplast] + 0.0167511 prot_G01767 [chloroplast] + 0.0144323 prot_P56761 [chloroplast] + 0.00342562 prot_P56779 [chloroplast] + 0.00150243 prot_P56781 [chloroplast] + 0.0025454 prot_P56782 [chloroplast] + 0.00239724 prot_P56790 [chloroplast] + 0.00163125 prot_P60129 [chloroplast] + 0.00139477 prot_P61839 [chloroplast] + 0.00161446 prot_P62095 [chloroplast] + 0.00152104 prot_P62100 [chloroplast] + 0.00138054 prot_P62109 [chloroplast] + 0.00172321 prot_P62113 [chloroplast] => O2, oxygen [chloroplast] + 4 H+, proton [thylakoidLumen] + 2 Plastoquinol-9 [chloroplast] | several | 1.10.3.9 | ATTanz_1_CG10190 and ATTanz_1_CG10590 and ATTanz_1_CG11160 and ATTanz_1_CG11350 and ATTanz_1_1G15490 and ATTanz_1_1G42390 and ATTanz_1_1G59910 and ATTanz_1_1G70640 and ATTanz_1_2G14190 and ATTanz_1_2G29960 and ATTanz_1_3G30260 and ATTanz_1_4G28350 and ATTanz_1_5G66040 and AtCg00070 and AtCg00080 and AtCg00220 and AtCg00270 and AtCg00300 and AtCg00550 and AtCg00560 and AtCg00570 and AtCg00580 and AtCg00690 and AtCg00700 | -
photosystem II | 2 H2O, water [chloroplast] + 4 H+, proton [chloroplast] + 4 Photon [chloroplast] + 2 Plastoquinone-9 [chloroplast] + 0.00847227 prot_G00024 [chloroplast] + 0.00585607 prot_G00137 [chloroplast] + 0.00852701 prot_G00232 [chloroplast] + 0.0043989 prot_G00284 [chloroplast] + 0.00411388 prot_G00503 [chloroplast] + 0.00354605 prot_G00579 [chloroplast] + 0.00334461 prot_G00816 [chloroplast] + 0.00721216 prot_G01079 [chloroplast] + 0.0106338 prot_G01365 [chloroplast] + 0.0266649 prot_G01696 [chloroplast] + 0.0118793 prot_G01706 [chloroplast] + 0.0170967 prot_G01717 [chloroplast] + 0.0033811 prot_G01765 [chloroplast] + 0.0144323 prot_P56761 [chloroplast] + 0.00342562 prot_P56779 [chloroplast] + 0.00150243 prot_P56781 [chloroplast] + 0.0025454 prot_P56782 [chloroplast] + 0.00239724 prot_P56790 [chloroplast] + 0.00163125 prot_P60129 [chloroplast] + 0.00139477 prot_P61839 [chloroplast] + 0.00161446 prot_P62095 [chloroplast] + 0.00152104 prot_P62100 [chloroplast] + 0.00138054 prot_P62109 [chloroplast] + 0.00172321 prot_P62113 [chloroplast] => O2, oxygen [chloroplast] + 4 H+, proton [thylakoidLumen] + 2 Plastoquinol-9 [chloroplast] | several | 1.10.3.9 | ATTanz_1_CG10190 and ATTanz_1_CG10590 and ATTanz_1_CG11150 and ATTanz_1_CG11360 and ATTanz_1_1G15490 and ATTanz_1_1G42390 and ATTanz_1_1G59910 and ATTanz_1_1G70640 and ATTanz_1_2G14190 and ATTanz_1_2G29960 and ATTanz_1_3G30260 and ATTanz_1_4G28350 and ATTanz_1_5G66040 and AtCg00070 and AtCg00080 and AtCg00220 and AtCg00270 and AtCg00300 and AtCg00550 and AtCg00560 and AtCg00570 and AtCg00580 and AtCg00690 and AtCg00700 | -
photosystem II | 2 H2O, water [chloroplast] + 4 H+, proton [chloroplast] + 4 Photon [chloroplast] + 2 Plastoquinone-9 [chloroplast] + 0.00847227 prot_G00024 [chloroplast] + 0.00585607 prot_G00137 [chloroplast] + 0.00852701 prot_G00232 [chloroplast] + 0.0043989 prot_G00284 [chloroplast] + 0.00411388 prot_G00503 [chloroplast] + 0.00354605 prot_G00579 [chloroplast] + 0.00334461 prot_G00816 [chloroplast] + 0.00721216 prot_G01079 [chloroplast] + 0.0106338 prot_G01365 [chloroplast] + 0.0170967 prot_G01601 [chloroplast] + 0.0266649 prot_G01619 [chloroplast] + 0.0033811 prot_G01684 [chloroplast] + 0.0118793 prot_G01706 [chloroplast] + 0.0144323 prot_P56761 [chloroplast] + 0.00342562 prot_P56779 [chloroplast] + 0.00150243 prot_P56781 [chloroplast] + 0.0025454 prot_P56782 [chloroplast] + 0.00239724 prot_P56790 [chloroplast] + 0.00163125 prot_P60129 [chloroplast] + 0.00139477 prot_P61839 [chloroplast] + 0.00161446 prot_P62095 [chloroplast] + 0.00152104 prot_P62100 [chloroplast] + 0.00138054 prot_P62109 [chloroplast] + 0.00172321 prot_P62113 [chloroplast] => O2, oxygen [chloroplast] + 4 H+, proton [thylakoidLumen] + 2 Plastoquinol-9 [chloroplast] | several | 1.10.3.9 | ATTanz_1_CG10190 and ATTanz_1_CG10500 and ATTanz_1_CG11030 and ATTanz_1_CG11570 and ATTanz_1_1G15490 and ATTanz_1_1G42390 and ATTanz_1_1G59910 and ATTanz_1_1G70640 and ATTanz_1_2G14190 and ATTanz_1_2G29960 and ATTanz_1_3G30260 and ATTanz_1_4G28350 and ATTanz_1_5G66040 and AtCg00070 and AtCg00080 and AtCg00220 and AtCg00270 and AtCg00300 and AtCg00550 and AtCg00560 and AtCg00570 and AtCg00580 and AtCg00690 and AtCg00700 | -
photosystem II | 2 H2O, water [chloroplast] + 4 H+, proton [chloroplast] + 4 Photon [chloroplast] + 2 Plastoquinone-9 [chloroplast] + 0.00847227 prot_G00024 [chloroplast] + 0.00585607 prot_G00137 [chloroplast] + 0.00852701 prot_G00232 [chloroplast] + 0.0043989 prot_G00284 [chloroplast] + 0.00411388 prot_G00503 [chloroplast] + 0.00354605 prot_G00579 [chloroplast] + 0.00334461 prot_G00816 [chloroplast] + 0.00721216 prot_G01079 [chloroplast] + 0.0106338 prot_G01365 [chloroplast] + 0.0266649 prot_G01698 [chloroplast] + 0.0118793 prot_G01726 [chloroplast] + 0.0033811 prot_G01765 [chloroplast] + 0.0167511 prot_G01767 [chloroplast] + 0.0144323 prot_P56761 [chloroplast] + 0.00342562 prot_P56779 [chloroplast] + 0.00150243 prot_P56781 [chloroplast] + 0.0025454 prot_P56782 [chloroplast] + 0.00239724 prot_P56790 [chloroplast] + 0.00163125 prot_P60129 [chloroplast] + 0.00139477 prot_P61839 [chloroplast] + 0.00161446 prot_P62095 [chloroplast] + 0.00152104 prot_P62100 [chloroplast] + 0.00138054 prot_P62109 [chloroplast] + 0.00172321 prot_P62113 [chloroplast] => O2, oxygen [chloroplast] + 4 H+, proton [thylakoidLumen] + 2 Plastoquinol-9 [chloroplast] | several | 1.10.3.9 | ATTanz_1_CG10040 and ATTanz_1_CG10540 and ATTanz_1_CG11350 and ATTanz_1_CG11360 and ATTanz_1_1G15490 and ATTanz_1_1G42390 and ATTanz_1_1G59910 and ATTanz_1_1G70640 and ATTanz_1_2G14190 and ATTanz_1_2G29960 and ATTanz_1_3G30260 and ATTanz_1_4G28350 and ATTanz_1_5G66040 and AtCg00070 and AtCg00080 and AtCg00220 and AtCg00270 and AtCg00300 and AtCg00550 and AtCg00560 and AtCg00570 and AtCg00580 and AtCg00690 and AtCg00700 | -
photosystem II | 2 H2O, water [chloroplast] + 4 H+, proton [chloroplast] + 4 Photon [chloroplast] + 2 Plastoquinone-9 [chloroplast] + 0.00847227 prot_G00024 [chloroplast] + 0.00585607 prot_G00137 [chloroplast] + 0.00852701 prot_G00232 [chloroplast] + 0.0043989 prot_G00284 [chloroplast] + 0.00411388 prot_G00503 [chloroplast] + 0.00354605 prot_G00579 [chloroplast] + 0.00334461 prot_G00816 [chloroplast] + 0.00721216 prot_G01079 [chloroplast] + 0.0106338 prot_G01365 [chloroplast] + 0.0033811 prot_G01664 [chloroplast] + 0.0266649 prot_G01698 [chloroplast] + 0.0118793 prot_G01726 [chloroplast] + 0.0170967 prot_G01731 [chloroplast] + 0.0144323 prot_P56761 [chloroplast] + 0.00342562 prot_P56779 [chloroplast] + 0.00150243 prot_P56781 [chloroplast] + 0.0025454 prot_P56782 [chloroplast] + 0.00239724 prot_P56790 [chloroplast] + 0.00163125 prot_P60129 [chloroplast] + 0.00139477 prot_P61839 [chloroplast] + 0.00161446 prot_P62095 [chloroplast] + 0.00152104 prot_P62100 [chloroplast] + 0.00138054 prot_P62109 [chloroplast] + 0.00172321 prot_P62113 [chloroplast] => O2, oxygen [chloroplast] + 4 H+, proton [thylakoidLumen] + 2 Plastoquinol-9 [chloroplast] | several | 1.10.3.9 | ATTanz_1_CG10040 and ATTanz_1_CG10540 and ATTanz_1_CG11260 and ATTanz_1_CG11450 and ATTanz_1_1G15490 and ATTanz_1_1G42390 and ATTanz_1_1G59910 and ATTanz_1_1G70640 and ATTanz_1_2G14190 and ATTanz_1_2G29960 and ATTanz_1_3G30260 and ATTanz_1_4G28350 and ATTanz_1_5G66040 and AtCg00070 and AtCg00080 and AtCg00220 and AtCg00270 and AtCg00300 and AtCg00550 and AtCg00560 and AtCg00570 and AtCg00580 and AtCg00690 and AtCg00700 | -
photosystem II | 2 H2O, water [chloroplast] + 4 H+, proton [chloroplast] + 4 Photon [chloroplast] + 2 Plastoquinone-9 [chloroplast] + 0.00847227 prot_G00024 [chloroplast] + 0.00585607 prot_G00137 [chloroplast] + 0.00852701 prot_G00232 [chloroplast] + 0.0043989 prot_G00284 [chloroplast] + 0.00411388 prot_G00503 [chloroplast] + 0.00354605 prot_G00579 [chloroplast] + 0.00334461 prot_G00816 [chloroplast] + 0.00721216 prot_G01079 [chloroplast] + 0.0106338 prot_G01365 [chloroplast] + 0.0170967 prot_G01673 [chloroplast] + 0.0266649 prot_G01698 [chloroplast] + 0.0033811 prot_G01722 [chloroplast] + 0.0118793 prot_G01726 [chloroplast] + 0.0144323 prot_P56761 [chloroplast] + 0.00342562 prot_P56779 [chloroplast] + 0.00150243 prot_P56781 [chloroplast] + 0.0025454 prot_P56782 [chloroplast] + 0.00239724 prot_P56790 [chloroplast] + 0.00163125 prot_P60129 [chloroplast] + 0.00139477 prot_P61839 [chloroplast] + 0.00161446 prot_P62095 [chloroplast] + 0.00152104 prot_P62100 [chloroplast] + 0.00138054 prot_P62109 [chloroplast] + 0.00172321 prot_P62113 [chloroplast] => O2, oxygen [chloroplast] + 4 H+, proton [thylakoidLumen] + 2 Plastoquinol-9 [chloroplast] | several | 1.10.3.9 | ATTanz_1_CG10040 and ATTanz_1_CG10540 and ATTanz_1_CG11250 and ATTanz_1_CG11460 and ATTanz_1_1G15490 and ATTanz_1_1G42390 and ATTanz_1_1G59910 and ATTanz_1_1G70640 and ATTanz_1_2G14190 and ATTanz_1_2G29960 and ATTanz_1_3G30260 and ATTanz_1_4G28350 and ATTanz_1_5G66040 and AtCg00070 and AtCg00080 and AtCg00220 and AtCg00270 and AtCg00300 and AtCg00550 and AtCg00560 and AtCg00570 and AtCg00580 and AtCg00690 and AtCg00700 | -
photosystem II | 2 H2O, water [chloroplast] + 4 H+, proton [chloroplast] + 4 Photon [chloroplast] + 2 Plastoquinone-9 [chloroplast] + 0.00847227 prot_G00024 [chloroplast] + 0.00585607 prot_G00137 [chloroplast] + 0.00852701 prot_G00232 [chloroplast] + 0.0043989 prot_G00284 [chloroplast] + 0.00411388 prot_G00503 [chloroplast] + 0.00354605 prot_G00579 [chloroplast] + 0.00334461 prot_G00816 [chloroplast] + 0.00721216 prot_G01079 [chloroplast] + 0.0106338 prot_G01365 [chloroplast] + 0.0170967 prot_G01673 [chloroplast] + 0.0033811 prot_G01684 [chloroplast] + 0.0118793 prot_G01726 [chloroplast] + 0.014829 prot_G01779 [chloroplast] + 0.0144323 prot_P56761 [chloroplast] + 0.00342562 prot_P56779 [chloroplast] + 0.00150243 prot_P56781 [chloroplast] + 0.0025454 prot_P56782 [chloroplast] + 0.00239724 prot_P56790 [chloroplast] + 0.00163125 prot_P60129 [chloroplast] + 0.00139477 prot_P61839 [chloroplast] + 0.00161446 prot_P62095 [chloroplast] + 0.00152104 prot_P62100 [chloroplast] + 0.00138054 prot_P62109 [chloroplast] + 0.00172321 prot_P62113 [chloroplast] => O2, oxygen [chloroplast] + 4 H+, proton [thylakoidLumen] + 2 Plastoquinol-9 [chloroplast] | several | 1.10.3.9 | ATTanz_1_CG10040 and ATTanz_1_CG10430 and ATTanz_1_CG11250 and ATTanz_1_CG11570 and ATTanz_1_1G15490 and ATTanz_1_1G42390 and ATTanz_1_1G59910 and ATTanz_1_1G70640 and ATTanz_1_2G14190 and ATTanz_1_2G29960 and ATTanz_1_3G30260 and ATTanz_1_4G28350 and ATTanz_1_5G66040 and AtCg00070 and AtCg00080 and AtCg00220 and AtCg00270 and AtCg00300 and AtCg00550 and AtCg00560 and AtCg00570 and AtCg00580 and AtCg00690 and AtCg00700 | -
photosystem II | 2 H2O, water [chloroplast] + 4 H+, proton [chloroplast] + 4 Photon [chloroplast] + 2 Plastoquinone-9 [chloroplast] + 0.00847227 prot_G00024 [chloroplast] + 0.00585607 prot_G00137 [chloroplast] + 0.00852701 prot_G00232 [chloroplast] + 0.0043989 prot_G00284 [chloroplast] + 0.00411388 prot_G00503 [chloroplast] + 0.00354605 prot_G00579 [chloroplast] + 0.00334461 prot_G00816 [chloroplast] + 0.00721216 prot_G01079 [chloroplast] + 0.0106338 prot_G01365 [chloroplast] + 0.0106965 prot_G01588 [chloroplast] + 0.0033811 prot_G01636 [chloroplast] + 0.0170967 prot_G01731 [chloroplast] + 0.014829 prot_G01779 [chloroplast] + 0.0144323 prot_P56761 [chloroplast] + 0.00342562 prot_P56779 [chloroplast] + 0.00150243 prot_P56781 [chloroplast] + 0.0025454 prot_P56782 [chloroplast] + 0.00239724 prot_P56790 [chloroplast] + 0.00163125 prot_P60129 [chloroplast] + 0.00139477 prot_P61839 [chloroplast] + 0.00161446 prot_P62095 [chloroplast] + 0.00152104 prot_P62100 [chloroplast] + 0.00138054 prot_P62109 [chloroplast] + 0.00172321 prot_P62113 [chloroplast] => O2, oxygen [chloroplast] + 4 H+, proton [thylakoidLumen] + 2 Plastoquinol-9 [chloroplast] | several | 1.10.3.9 | ATTanz_1_CG10360 and ATTanz_1_CG10430 and ATTanz_1_CG11040 and ATTanz_1_CG11450 and ATTanz_1_1G15490 and ATTanz_1_1G42390 and ATTanz_1_1G59910 and ATTanz_1_1G70640 and ATTanz_1_2G14190 and ATTanz_1_2G29960 and ATTanz_1_3G30260 and ATTanz_1_4G28350 and ATTanz_1_5G66040 and AtCg00070 and AtCg00080 and AtCg00220 and AtCg00270 and AtCg00300 and AtCg00550 and AtCg00560 and AtCg00570 and AtCg00580 and AtCg00690 and AtCg00700 | -
photosystem II | 2 H2O, water [chloroplast] + 4 H+, proton [chloroplast] + 4 Photon [chloroplast] + 2 Plastoquinone-9 [chloroplast] + 0.00847227 prot_G00024 [chloroplast] + 0.00585607 prot_G00137 [chloroplast] + 0.00852701 prot_G00232 [chloroplast] + 0.0043989 prot_G00284 [chloroplast] + 0.00411388 prot_G00503 [chloroplast] + 0.00354605 prot_G00579 [chloroplast] + 0.00334461 prot_G00816 [chloroplast] + 0.00721216 prot_G01079 [chloroplast] + 0.0106338 prot_G01365 [chloroplast] + 0.0033811 prot_G01684 [chloroplast] + 0.0266649 prot_G01698 [chloroplast] + 0.0118793 prot_G01761 [chloroplast] + 0.0167511 prot_G01767 [chloroplast] + 0.0144323 prot_P56761 [chloroplast] + 0.00342562 prot_P56779 [chloroplast] + 0.00150243 prot_P56781 [chloroplast] + 0.0025454 prot_P56782 [chloroplast] + 0.00239724 prot_P56790 [chloroplast] + 0.00163125 prot_P60129 [chloroplast] + 0.00139477 prot_P61839 [chloroplast] + 0.00161446 prot_P62095 [chloroplast] + 0.00152104 prot_P62100 [chloroplast] + 0.00138054 prot_P62109 [chloroplast] + 0.00172321 prot_P62113 [chloroplast] => O2, oxygen [chloroplast] + 4 H+, proton [thylakoidLumen] + 2 Plastoquinol-9 [chloroplast] | several | 1.10.3.9 | ATTanz_1_CG10540 and ATTanz_1_CG11350 and ATTanz_1_CG11570 and ATTanz_1_CG12230 and ATTanz_1_1G15490 and ATTanz_1_1G42390 and ATTanz_1_1G59910 and ATTanz_1_1G70640 and ATTanz_1_2G14190 and ATTanz_1_2G29960 and ATTanz_1_3G30260 and ATTanz_1_4G28350 and ATTanz_1_5G66040 and AtCg00070 and AtCg00080 and AtCg00220 and AtCg00270 and AtCg00300 and AtCg00550 and AtCg00560 and AtCg00570 and AtCg00580 and AtCg00690 and AtCg00700 | -
photosystem II | 2 H2O, water [chloroplast] + 4 H+, proton [chloroplast] + 4 Photon [chloroplast] + 2 Plastoquinone-9 [chloroplast] + 0.00847227 prot_G00024 [chloroplast] + 0.00585607 prot_G00137 [chloroplast] + 0.00852701 prot_G00232 [chloroplast] + 0.0043989 prot_G00284 [chloroplast] + 0.00411388 prot_G00503 [chloroplast] + 0.00354605 prot_G00579 [chloroplast] + 0.00334461 prot_G00816 [chloroplast] + 0.00721216 prot_G01079 [chloroplast] + 0.0106338 prot_G01365 [chloroplast] + 0.0266649 prot_G01619 [chloroplast] + 0.0033811 prot_G01664 [chloroplast] + 0.0118793 prot_G01761 [chloroplast] + 0.0167511 prot_G01767 [chloroplast] + 0.0144323 prot_P56761 [chloroplast] + 0.00342562 prot_P56779 [chloroplast] + 0.00150243 prot_P56781 [chloroplast] + 0.0025454 prot_P56782 [chloroplast] + 0.00239724 prot_P56790 [chloroplast] + 0.00163125 prot_P60129 [chloroplast] + 0.00139477 prot_P61839 [chloroplast] + 0.00161446 prot_P62095 [chloroplast] + 0.00152104 prot_P62100 [chloroplast] + 0.00138054 prot_P62109 [chloroplast] + 0.00172321 prot_P62113 [chloroplast] => O2, oxygen [chloroplast] + 4 H+, proton [thylakoidLumen] + 2 Plastoquinol-9 [chloroplast] | several | 1.10.3.9 | ATTanz_1_CG10500 and ATTanz_1_CG11260 and ATTanz_1_CG11350 and ATTanz_1_CG12230 and ATTanz_1_1G15490 and ATTanz_1_1G42390 and ATTanz_1_1G59910 and ATTanz_1_1G70640 and ATTanz_1_2G14190 and ATTanz_1_2G29960 and ATTanz_1_3G30260 and ATTanz_1_4G28350 and ATTanz_1_5G66040 and AtCg00070 and AtCg00080 and AtCg00220 and AtCg00270 and AtCg00300 and AtCg00550 and AtCg00560 and AtCg00570 and AtCg00580 and AtCg00690 and AtCg00700 | -
photosystem II | 2 H2O, water [chloroplast] + 4 H+, proton [chloroplast] + 4 Photon [chloroplast] + 2 Plastoquinone-9 [chloroplast] + 0.00847227 prot_G00024 [chloroplast] + 0.00585607 prot_G00137 [chloroplast] + 0.00852701 prot_G00232 [chloroplast] + 0.0043989 prot_G00284 [chloroplast] + 0.00411388 prot_G00503 [chloroplast] + 0.00354605 prot_G00579 [chloroplast] + 0.00334461 prot_G00816 [chloroplast] + 0.00721216 prot_G01079 [chloroplast] + 0.0106338 prot_G01365 [chloroplast] + 0.0106965 prot_G01588 [chloroplast] + 0.0170967 prot_G01601 [chloroplast] + 0.0033811 prot_G01722 [chloroplast] + 0.014829 prot_G01779 [chloroplast] + 0.0144323 prot_P56761 [chloroplast] + 0.00342562 prot_P56779 [chloroplast] + 0.00150243 prot_P56781 [chloroplast] + 0.0025454 prot_P56782 [chloroplast] + 0.00239724 prot_P56790 [chloroplast] + 0.00163125 prot_P60129 [chloroplast] + 0.00139477 prot_P61839 [chloroplast] + 0.00161446 prot_P62095 [chloroplast] + 0.00152104 prot_P62100 [chloroplast] + 0.00138054 prot_P62109 [chloroplast] + 0.00172321 prot_P62113 [chloroplast] => O2, oxygen [chloroplast] + 4 H+, proton [thylakoidLumen] + 2 Plastoquinol-9 [chloroplast] | several | 1.10.3.9 | ATTanz_1_CG10360 and ATTanz_1_CG10430 and ATTanz_1_CG11030 and ATTanz_1_CG11460 and ATTanz_1_1G15490 and ATTanz_1_1G42390 and ATTanz_1_1G59910 and ATTanz_1_1G70640 and ATTanz_1_2G14190 and ATTanz_1_2G29960 and ATTanz_1_3G30260 and ATTanz_1_4G28350 and ATTanz_1_5G66040 and AtCg00070 and AtCg00080 and AtCg00220 and AtCg00270 and AtCg00300 and AtCg00550 and AtCg00560 and AtCg00570 and AtCg00580 and AtCg00690 and AtCg00700 | -

Subsystem: Lightreactions